AGORA2 Escherichia coli P0304777 14: Transport, periplasmatic (part 3 of 5)
Organism: Escherichia coli P0304777 14
1145 reactions.

451. Etravarine Dihydroxylated (M4, M5, M6) diffusion extracellular to periplasm
   Etravarine Dihydroxylated (M4, M5, M6) [extracellular space] <-> Etravarine Dihydroxylated (M4, M5, M6) [periplasm]

452. Dihydroxyvoriconazole Glucuronide diffusion extracellular to periplasm
   Dihydroxyvoriconazole Glucuronide [extracellular space] <-> Dihydroxyvoriconazole Glucuronide [periplasm]

453. Glucuronate transport in via proton symport Dihydroxyvoriconazole Glucuronide, periplasmatic
   Dihydroxyvoriconazole Glucuronide [periplasm] + H+ [periplasm] -> Dihydroxyvoriconazole Glucuronide [cytosol] + H+ [cytosol]

454. beta-glucuronidase reaction product export Dihydroxyvoriconazole, periplasmatic
   Dihydroxyvoriconazole [cytosol] -> Dihydroxyvoriconazole [periplasm]

455. Dihydroxyvoriconazole diffusion extracellular to periplasm
   Dihydroxyvoriconazole [extracellular space] <-> Dihydroxyvoriconazole [periplasm]

456. 2-deoxy-D-ribose diffusion extracellular to periplasm
   2-deoxy-D-ribose [extracellular space] <-> 2-deoxy-D-ribose [periplasm]

457. Deoxyribose transport via ABC system, periplasmatic
   ATP [cytosol] + 2-deoxy-D-ribose [periplasm] + H2O [cytosol] -> ADP [cytosol] + 2-deoxy-D-ribose [cytosol] + H+ [cytosol] + phosphate [cytosol]

458. Deoxyuridine diffusion extracellular to periplasm
   Deoxyuridine [extracellular space] <-> Deoxyuridine [periplasm]

459. deoxyuridine transport in via proton symport, periplasmatic
   Deoxyuridine [periplasm] + H+ [periplasm] -> Deoxyuridine [cytosol] + H+ [cytosol]

460. Dextrorphan O-Glucuronide diffusion extracellular to periplasm
   Dextrorphan O-Glucuronide [extracellular space] <-> Dextrorphan O-Glucuronide [periplasm]

461. Glucuronate transport in via proton symport Dextrorphan O-Glucuronide, periplasmatic
   Dextrorphan O-Glucuronide [periplasm] + H+ [periplasm] -> Dextrorphan O-Glucuronide [cytosol] + H+ [cytosol]

462. beta-glucuronidase reaction product export Dextrorphan, periplasmatic
   Dextrorphan [cytosol] -> Dextrorphan [periplasm]

463. Dextrorphan diffusion extracellular to periplasm
   Dextrorphan [extracellular space] <-> Dextrorphan [periplasm]

464. Efavirenz Glucuronide diffusion extracellular to periplasm
   Efavirenz Glucuronide [extracellular space] <-> Efavirenz Glucuronide [periplasm]

465. Glucuronate transport in via proton symport Efavirenz Glucuronide, periplasmatic
   Efavirenz Glucuronide [periplasm] + H+ [periplasm] -> Efavirenz Glucuronide [cytosol] + H+ [cytosol]

466. beta-glucuronidase reaction product export Efavirenz, periplasmatic
   Efavirenz [cytosol] -> Efavirenz [periplasm]

467. Efavirenz diffusion extracellular to periplasm
   Efavirenz [extracellular space] <-> Efavirenz [periplasm]

468. Eltrombopag Glucuronide (M2) diffusion extracellular to periplasm
   Eltrombopag Glucuronide (M2) [extracellular space] <-> Eltrombopag Glucuronide (M2) [periplasm]

469. Glucuronate transport in via proton symport Eltrombopag Glucuronide (M2), periplasmatic
   Eltrombopag Glucuronide (M2) [periplasm] + H+ [periplasm] -> Eltrombopag Glucuronide (M2) [cytosol] + H+ [cytosol]

470. Eltrombopag M3 (Glucuronide Conjugate) diffusion extracellular to periplasm
   Eltrombopag M3 (Glucuronide Conjugate) [extracellular space] <-> Eltrombopag M3 (Glucuronide Conjugate) [periplasm]

471. Glucuronate transport in via proton symport Eltrombopag M3 (Glucuronide Conjugate), periplasmatic
   Eltrombopag M3 (Glucuronide Conjugate) [periplasm] + H+ [periplasm] -> Eltrombopag M3 (Glucuronide Conjugate) [cytosol] + H+ [cytosol]

472. Eltrombopag M4 (Glucuronide Conjugate) diffusion extracellular to periplasm
   Eltrombopag M4 (Glucuronide Conjugate) [extracellular space] <-> Eltrombopag M4 (Glucuronide Conjugate) [periplasm]

473. Glucuronate transport in via proton symport Eltrombopag M4 (Glucuronide Conjugate), periplasmatic
   Eltrombopag M4 (Glucuronide Conjugate) [periplasm] + H+ [periplasm] -> Eltrombopag M4 (Glucuronide Conjugate) [cytosol] + H+ [cytosol]

474. beta-glucuronidase reaction product export Eltrombopag, periplasmatic
   Eltrombopag [cytosol] -> Eltrombopag [periplasm]

475. Eltrombopag diffusion extracellular to periplasm
   Eltrombopag [extracellular space] <-> Eltrombopag [periplasm]

476. 17beta-estradiol 3-glucosiduronic acid diffusion extracellular to periplasm
   17beta-estradiol 3-glucosiduronic acid [extracellular space] <-> 17beta-estradiol 3-glucosiduronic acid [periplasm]

477. Glucuronate transport in via proton symport estradiol-17-glucuronide, periplasmatic
   17beta-estradiol 3-glucosiduronic acid [periplasm] + H+ [periplasm] -> 17beta-estradiol 3-glucosiduronic acid [cytosol] + H+ [cytosol]

478. beta-glucuronidase reaction product export estradiol, periplasmatic
   Estradiol c [cytosol] -> Estradiol c [periplasm]

479. estradiol diffusion extracellular to periplasm
   Estradiol c [extracellular space] <-> Estradiol c [periplasm]

480. 16-Glucuronide-estriol diffusion extracellular to periplasm
   16-Glucuronide-estriol [extracellular space] <-> 16-Glucuronide-estriol [periplasm]

481. Glucuronate transport in via proton symport estriol-16-glucuronide, periplasmatic
   16-Glucuronide-estriol [periplasm] + H+ [periplasm] -> 16-Glucuronide-estriol [cytosol] + H+ [cytosol]

482. beta-glucuronidase reaction product export estriol, periplasmatic
   Estriol c [cytosol] -> Estriol c [periplasm]

483. estriol diffusion extracellular to periplasm
   Estriol c [extracellular space] <-> Estriol c [periplasm]

484. estrone 3-glucosiduronic acid diffusion extracellular to periplasm
   estrone 3-glucosiduronic acid [extracellular space] <-> estrone 3-glucosiduronic acid [periplasm]

485. Glucuronate transport in via proton symport Estrone-3-glucuronide, periplasmatic
   estrone 3-glucosiduronic acid [periplasm] + H+ [periplasm] -> estrone 3-glucosiduronic acid [cytosol] + H+ [cytosol]

486. estrone diffusion extracellular to periplasm
   Estrone cytosol [extracellular space] <-> Estrone cytosol [periplasm]

487. beta-glucuronidase reaction product export estrone, periplasmatic
   Estrone cytosol [cytosol] -> Estrone cytosol [periplasm]

488. etha[c] diffusion extracellular to periplasm
   Ethanolamine [extracellular space] <-> Ethanolamine [periplasm]

489. Ethanolamine transport in via proton symport, periplasmatic
   Ethanolamine [periplasm] + H+ [periplasm] -> Ethanolamine [cytosol] + H+ [cytosol]

490. ethanesulfonate diffusion extracellular to periplasm
   ethanesulfonate [extracellular space] <-> ethanesulfonate [periplasm]

491. ethanesulfonate transport via ABC system, periplasmatic
   ATP [cytosol] + ethanesulfonate [periplasm] + H2O [cytosol] -> ADP [cytosol] + ethanesulfonate [cytosol] + H+ [cytosol] + phosphate [cytosol]

492. ethanol diffusion extracellular to periplasm
   Ethanol [extracellular space] <-> Ethanol [periplasm]

493. ethanol reversible transport via proton symport, periplasmatic
   Ethanol [periplasm] + H+ [periplasm] <-> Ethanol [cytosol] + H+ [cytosol]

494. Ezetimibe Glucuronide diffusion extracellular to periplasm
   Ezetimibe Glucuronide [extracellular space] <-> Ezetimibe Glucuronide [periplasm]

495. Glucuronate transport in via proton symport Ezetimibe Glucuronide, periplasmatic
   Ezetimibe Glucuronide [periplasm] + H+ [periplasm] -> Ezetimibe Glucuronide [cytosol] + H+ [cytosol]

496. beta-glucuronidase reaction product export Ezetimibe, periplasmatic
   Ezetimibe [cytosol] -> Ezetimibe [periplasm]

497. Ezetimibe diffusion extracellular to periplasm
   Ezetimibe [extracellular space] <-> Ezetimibe [periplasm]

498. formaldehyde diffusion extracellular to periplasm
   formaldehyde [extracellular space] <-> formaldehyde [periplasm]

499. Free Diffusion, periplasmatic
   formaldehyde [periplasm] <-> formaldehyde [cytosol]

500. 5-Fluorocytosine diffusion extracellular to periplasm
   5-Fluorocytosine [extracellular space] <-> 5-Fluorocytosine [periplasm]

501. 5-fluorocytosine transport via Faciliated Diffusion, periplasmatic
   5-Fluorocytosine [periplasm] <-> 5-Fluorocytosine [cytosol]

502. Fe2+ diffusion extracellular to periplasm
   Fe2+ [extracellular space] <-> Fe2+ [periplasm]

503. iron (II) transport via ABC system, periplasmatic
   ATP [cytosol] + Fe2+ [periplasm] + H2O [cytosol] -> ADP [cytosol] + Fe2+ [cytosol] + H+ [cytosol] + phosphate [cytosol]

504. Fe3+ diffusion extracellular to periplasm
   Fe3+ [extracellular space] <-> Fe3+ [periplasm]

505. iron (III) transport via ABC system, periplasmatic, EC 3.6.3.30
   ATP [cytosol] + Fe3+ [periplasm] + H2O [cytosol] -> ADP [cytosol] + Fe3+ [cytosol] + H+ [cytosol] + phosphate [cytosol]

506. iron III transport, periplasmatic
   Fe3+ [periplasm] -> Fe3+ [cytosol]

507. Ferrichrome diffusion extracellular to periplasm
   Ferrichrome [extracellular space] <-> Ferrichrome [periplasm]

508. Ferrichrome transport via ABC module, periplasmatic, EC 3.6.3.34
   ATP [cytosol] + Ferrichrome [periplasm] + H2O [cytosol] -> ADP [cytosol] + Ferrichrome [cytosol] + H+ [cytosol] + phosphate [cytosol]

509. Folate secretion, periplasmatic
   Folate [cytosol] -> Folate [periplasm]

510. Folate diffusion extracellular to periplasm
   Folate [extracellular space] <-> Folate [periplasm]

511. Formate diffusion extracellular to periplasm
   Formate [extracellular space] <-> Formate [periplasm]

512. formate transport in via proton symport, periplasmatic
   Formate [periplasm] + H+ [periplasm] <-> Formate [cytosol] + H+ [cytosol]

513. D-Fructuronate diffusion extracellular to periplasm
   D-Fructuronate [extracellular space] <-> D-Fructuronate [periplasm]

514. D-fructuronate transport via proton symport, reversible, periplasmatic
   D-Fructuronate [periplasm] + H+ [periplasm] <-> D-Fructuronate [cytosol] + H+ [cytosol]

515. D-Fructose diffusion extracellular to periplasm
   D-Fructose [extracellular space] <-> D-Fructose [periplasm]

516. D-fructose transport via PEP:Pyr PTS, periplasmatic
   D-Fructose [periplasm] + Phosphoenolpyruvate [cytosol] -> D-Fructose 1-phosphate [cytosol] + Pyruvate [cytosol]

517. L-Fucose 1-phosphate diffusion extracellular to periplasm
   L-Fucose 1-phosphate [extracellular space] <-> L-Fucose 1-phosphate [periplasm]

518. Fucose 1-phosphate transport via phosphate antiport, periplasmatic
   L-Fucose 1-phosphate [periplasm] + 2 phosphate [cytosol] <-> L-Fucose 1-phosphate [cytosol] + 2 phosphate [periplasm]

519. Fumarate diffusion extracellular to periplasm
   Fumarate [extracellular space] <-> Fumarate [periplasm]

520. Fumarate transport via proton symport (2 H), periplasmatic
   Fumarate [periplasm] + 2 H+ [periplasm] -> Fumarate [cytosol] + 2 H+ [cytosol]

521. Fumarate transport via diffusion, periplasmatic
   Fumarate [cytosol] <-> Fumarate [periplasm]

522. fumarate irreversible transport via symport, periplasmatic
   Fumarate [periplasm] + H+ [periplasm] -> Fumarate [cytosol] + H+ [cytosol]

523. fluvstatin-glucuronide diffusion extracellular to periplasm
   fluvstatin-glucuronide [extracellular space] <-> fluvstatin-glucuronide [periplasm]

524. Glucuronate transport in via proton symport fluvstatin-glucuronide, periplasmatic
   fluvstatin-glucuronide [periplasm] + H+ [periplasm] -> fluvstatin-glucuronide [cytosol] + H+ [cytosol]

525. des-isopropyl-dihydro-fluvastatin-tetranor-glucuronide diffusion extracellular to periplasm
   des-isopropyl-dihydro-fluvastatin-tetranor-glucuronide [extracellular space] <-> des-isopropyl-dihydro-fluvastatin-tetranor-glucuronide [periplasm]

526. Glucuronate transport in via proton symport des-isopropyl-dihydro-fluvastatin-tetranor-glucuronide, periplasmatic
   des-isopropyl-dihydro-fluvastatin-tetranor-glucuronide [periplasm] + H+ [periplasm] -> des-isopropyl-dihydro-fluvastatin-tetranor-glucuronide [cytosol] + H+ [cytosol]

527. beta-glucuronidase reaction product export des-isopropyl-dihydro-fluvastatin-tetranor, periplasmatic
   des-isopropyl-dihydro-fluvastatin-tetranor [cytosol] -> des-isopropyl-dihydro-fluvastatin-tetranor [periplasm]

528. des-isopropyl-dihydro-fluvastatin-tetranor diffusion extracellular to periplasm
   des-isopropyl-dihydro-fluvastatin-tetranor [extracellular space] <-> des-isopropyl-dihydro-fluvastatin-tetranor [periplasm]

529. beta-glucuronidase reaction product export fluvastatin, periplasmatic
   fluvastatin [cytosol] -> fluvastatin [periplasm]

530. fluvastatin diffusion extracellular to periplasm
   fluvastatin [extracellular space] <-> fluvastatin [periplasm]

531. D-Glucose 6-phosphate diffusion extracellular to periplasm
   D-Glucose 6-phosphate [extracellular space] <-> D-Glucose 6-phosphate [periplasm]

532. Glucose-6-phosphate transport via phosphate antiport, periplasmatic
   D-Glucose 6-phosphate [periplasm] + 2 phosphate [cytosol] -> D-Glucose 6-phosphate [cytosol] + 2 phosphate [periplasm]

533. D-Galactonate diffusion extracellular to periplasm
   D-Galactonate [extracellular space] <-> D-Galactonate [periplasm]

534. D-galactonate transport via proton symport, reversible, periplasmatic
   D-Galactonate [periplasm] + H+ [periplasm] <-> D-Galactonate [cytosol] + H+ [cytosol]

535. D-Galactarate diffusion extracellular to periplasm
   D-Galactarate [extracellular space] <-> D-Galactarate [periplasm]

536. galactarate transport in via proton symport, periplasmatic
   D-Galactarate [periplasm] + H+ [periplasm] <-> D-Galactarate [cytosol] + H+ [cytosol]

537. galactitol diffusion extracellular to periplasm
   galactitol [extracellular space] <-> galactitol [periplasm]

538. Galactitol transport via PEP:Pyr PTS, periplasmatic
   galactitol [periplasm] + Phosphoenolpyruvate [cytosol] -> Galactitol 1-phosphate [cytosol] + Pyruvate [cytosol]

539. galacturonate transport in via proton symport, periplasmatic
   D-Galacturonate [cytosol] + H+ [cytosol] <-> D-Galacturonate [periplasm] + H+ [periplasm]

540. D-Galacturonate diffusion extracellular to periplasm
   D-Galacturonate [extracellular space] <-> D-Galacturonate [periplasm]

541. D-Galactose diffusion extracellular to periplasm
   D-Galactose [extracellular space] <-> D-Galactose [periplasm]

542. D-galactose transport via ABC system, periplasmatic, EC 3.6.3.17
   ATP [cytosol] + D-Galactose [periplasm] + H2O [cytosol] -> ADP [cytosol] + D-Galactose [cytosol] + H+ [cytosol] + phosphate [cytosol]

543. Galactose Transport (Uniport), periplasmatic
   D-Galactose [periplasm] <-> D-Galactose [cytosol]

544. D-Galactose Transport via Proton Symport, periplasmatic
   D-Galactose [periplasm] + 2 H+ [periplasm] -> D-Galactose [cytosol] + 2 H+ [cytosol]

545. D-Glucosamine diffusion extracellular to periplasm
   D-Glucosamine [extracellular space] <-> D-Glucosamine [periplasm]

546. D-glucosamine transport via PEP:Pyr PTS, periplasmatic
   D-Glucosamine [periplasm] + Phosphoenolpyruvate [cytosol] -> D-Glucosamine 6-phosphate [cytosol] + Pyruvate [cytosol]

547. gamma-butyrobetaine transport, periplasmatic
   gamma-butyrobetaine [cytosol] -> gamma-butyrobetaine [periplasm]

548. glucuronide-conjugate of 3-methoxy-acetaminophen diffusion extracellular to periplasm
   glucuronide-conjugate of 3-methoxy-acetaminophen [extracellular space] <-> glucuronide-conjugate of 3-methoxy-acetaminophen [periplasm]

549. Glucuronate transport in via proton symport glucuronide-conjugate of 3-methoxy-acetaminophen, periplasmatic
   glucuronide-conjugate of 3-methoxy-acetaminophen [periplasm] + H+ [periplasm] -> glucuronide-conjugate of 3-methoxy-acetaminophen [cytosol] + H+ [cytosol]

550. D-gluconate diffusion extracellular to periplasm
   D-gluconate [extracellular space] <-> D-gluconate [periplasm]

551. D-gluconate transport via proton symport, reversible, periplasmatic
   D-gluconate [periplasm] + H+ [periplasm] <-> D-gluconate [cytosol] + H+ [cytosol]

552. D-glucarate(2-) diffusion extracellular to periplasm
   D-glucarate(2-) [extracellular space] <-> D-glucarate(2-) [periplasm]

553. glucarate transport in via proton symport, periplasmatic
   D-glucarate(2-) [periplasm] + H+ [periplasm] <-> D-glucarate(2-) [cytosol] + H+ [cytosol]

554. D-glucuronate diffusion extracellular to periplasm
   D-glucuronate [extracellular space] <-> D-glucuronate [periplasm]

555. glucuronate transport in via proton symport, periplasmatic
   D-glucuronate [periplasm] + H+ [periplasm] <-> D-glucuronate [cytosol] + H+ [cytosol]

556. D-glucose diffusion extracellular to periplasm
   D-glucose [extracellular space] <-> D-glucose [periplasm]

557. D-glucose transport via ABC system, periplasmatic, EC 3.6.3.17
   ATP [cytosol] + D-glucose [periplasm] + H2O [cytosol] -> ADP [cytosol] + D-glucose [cytosol] + H+ [cytosol] + phosphate [cytosol]

558. D-glucose transport via PEP:Pyr PTS, periplasmatic
   D-glucose [periplasm] + Phosphoenolpyruvate [cytosol] -> D-Glucose 6-phosphate [cytosol] + Pyruvate [cytosol]

559. L-glutamine diffusion extracellular to periplasm
   L-glutamine [extracellular space] <-> L-glutamine [periplasm]

560. L-glutamine transport via ABC system, periplasmatic, EC 3.6.3.21
   ATP [cytosol] + L-glutamine [periplasm] + H2O [cytosol] -> ADP [cytosol] + L-glutamine [cytosol] + H+ [cytosol] + phosphate [cytosol]

561. L-glutamine reversible transport via proton symport, periplasmatic
   L-glutamine [periplasm] + H+ [periplasm] <-> L-glutamine [cytosol] + H+ [cytosol]

562. Galantamine Glucuronide diffusion extracellular to periplasm
   Galantamine Glucuronide [extracellular space] <-> Galantamine Glucuronide [periplasm]

563. Glucuronate transport in via proton symport Galantamine Glucuronide, periplasmatic
   Galantamine Glucuronide [periplasm] + H+ [periplasm] -> Galantamine Glucuronide [cytosol] + H+ [cytosol]

564. beta-glucuronidase reaction product export Galantamine, periplasmatic
   Galantamine [cytosol] -> Galantamine [periplasm]

565. Galantamine diffusion extracellular to periplasm
   Galantamine [extracellular space] <-> Galantamine [periplasm]

566. L-glutamate diffusion extracellular to periplasm
   L-glutamate [extracellular space] <-> L-glutamate [periplasm]

567. L-glutamate transport via ABC system, periplasmatic, EC 3.6.3.21
   ATP [cytosol] + L-glutamate [periplasm] + H2O [cytosol] -> ADP [cytosol] + L-glutamate [cytosol] + H+ [cytosol] + phosphate [cytosol]

568. L-glutamate transport in via proton symport, periplasmatic
   L-glutamate [periplasm] + H+ [periplasm] -> L-glutamate [cytosol] + H+ [cytosol]

569. Major Facilitator (Mfs) Tcdb:2.A.18.6.3, periplasmatic
   L-glutamate [periplasm] + Sodium [periplasm] -> L-glutamate [cytosol] + Sodium [cytosol]

570. Glycyl-L-asparagine diffusion extracellular to periplasm
   Glycyl-L-asparagine [extracellular space] <-> Glycyl-L-asparagine [periplasm]

571. Glycyl-L-asparagine transport via ABC system, periplasmatic
   ATP [cytosol] + Glycyl-L-asparagine [periplasm] + H2O [cytosol] -> ADP [cytosol] + Glycyl-L-asparagine [cytosol] + H+ [cytosol] + phosphate [cytosol]

572. Glycyl-L-aspartate diffusion extracellular to periplasm
   Glycyl-L-aspartate [extracellular space] <-> Glycyl-L-aspartate [periplasm]

573. Glycyl-L-aspartate transport via ABC system, periplasmatic
   ATP [cytosol] + Glycyl-L-aspartate [periplasm] + H2O [cytosol] -> ADP [cytosol] + Glycyl-L-aspartate [cytosol] + H+ [cytosol] + phosphate [cytosol]

574. glycine betaine diffusion extracellular to periplasm
   glycine betaine [extracellular space] <-> glycine betaine [periplasm]

575. Glycine betaine transport via ABC system, periplasmatic
   ATP [cytosol] + glycine betaine [periplasm] + H2O [cytosol] -> ADP [cytosol] + glycine betaine [cytosol] + H+ [cytosol] + phosphate [cytosol]

576. Glycine betaine transport via proton symport, reversible, periplasmatic
   glycine betaine [periplasm] + H+ [periplasm] <-> glycine betaine [cytosol] + H+ [cytosol]

577. Glycerol 3-phosphate diffusion extracellular to periplasm
   Glycerol 3-phosphate [extracellular space] <-> Glycerol 3-phosphate [periplasm]

578. sn-Glycerol 3-phosphate transport via ABC system, periplasmatic, EC 3.6.3.20
   ATP [cytosol] + Glycerol 3-phosphate [periplasm] + H2O [cytosol] -> ADP [cytosol] + Glycerol 3-phosphate [cytosol] + H+ [cytosol] + phosphate [cytosol]

579. glycerol-3-phosphate transport in via proton symport irreversible, periplasmatic
   Glycerol 3-phosphate [periplasm] + H+ [periplasm] -> Glycerol 3-phosphate [cytosol] + H+ [cytosol]

580. glycolate diffusion extracellular to periplasm
   glycolate [extracellular space] <-> glycolate [periplasm]

581. glycolate transport via proton symport, reversible, periplasmatic
   glycolate [periplasm] + H+ [periplasm] <-> glycolate [cytosol] + H+ [cytosol]

582. Gly-Cys diffusion extracellular to periplasm
   Gly-Cys [extracellular space] <-> Gly-Cys [periplasm]

583. Gly-Cys ABC transporter, periplasmatic
   ATP [cytosol] + Gly-Cys [periplasm] + H2O [cytosol] -> ADP [cytosol] + Gly-Cys [cytosol] + H+ [cytosol] + phosphate [cytosol]

584. Glycerol diffusion extracellular to periplasm
   Glycerol [extracellular space] <-> Glycerol [periplasm]

585. Glycerol Transport via Channel, periplasmatic
   Glycerol [cytosol] <-> Glycerol [periplasm]

586. Glycyl-L-glutamine diffusion extracellular to periplasm
   Glycyl-L-glutamine [extracellular space] <-> Glycyl-L-glutamine [periplasm]

587. Glycyl-L-glutamine transport via ABC system, periplasmatic
   ATP [cytosol] + Glycyl-L-glutamine [periplasm] + H2O [cytosol] -> ADP [cytosol] + Glycyl-L-glutamine [cytosol] + H+ [cytosol] + phosphate [cytosol]

588. Glycyl-L-glutamate diffusion extracellular to periplasm
   Glycyl-L-glutamate [extracellular space] <-> Glycyl-L-glutamate [periplasm]

589. Glycyl-L-glutamate transport via ABC system, periplasmatic
   ATP [cytosol] + Glycyl-L-glutamate [periplasm] + H2O [cytosol] -> ADP [cytosol] + Glycyl-L-glutamate [cytosol] + H+ [cytosol] + phosphate [cytosol]

590. Glycylleucine diffusion extracellular to periplasm
   Glycylleucine [extracellular space] <-> Glycylleucine [periplasm]

591. Transport of Glycylleucine by the Apical Pept1 Amino Acid Transporters, periplasmatic
   Glycylleucine [periplasm] + H+ [periplasm] -> Glycylleucine [cytosol] + H+ [cytosol]

592. Glycyl-L-methionine diffusion extracellular to periplasm
   Glycyl-L-methionine [extracellular space] <-> Glycyl-L-methionine [periplasm]

593. Glycyl-L-methionine transport via ABC system, periplasmatic
   ATP [cytosol] + Glycyl-L-methionine [periplasm] + H2O [cytosol] -> ADP [cytosol] + Glycyl-L-methionine [cytosol] + H+ [cytosol] + phosphate [cytosol]

594. Glycylphenylalanine diffusion extracellular to periplasm
   Glycylphenylalanine [extracellular space] <-> Glycylphenylalanine [periplasm]

595. Glycyl-L-phenylalanine transport via ABC system, periplasmatic
   ATP [cytosol] + Glycylphenylalanine [periplasm] + H2O [cytosol] -> ADP [cytosol] + Glycylphenylalanine [cytosol] + H+ [cytosol] + phosphate [cytosol]

596. Glycylproline diffusion extracellular to periplasm
   Glycylproline [extracellular space] <-> Glycylproline [periplasm]

597. Glycyl-L-proline transport via ABC system, periplasmatic
   ATP [cytosol] + Glycylproline [periplasm] + H2O [cytosol] -> ADP [cytosol] + Glycylproline [cytosol] + H+ [cytosol] + phosphate [cytosol]

598. Glycyl-L-tyrosine diffusion extracellular to periplasm
   Glycyl-L-tyrosine [extracellular space] <-> Glycyl-L-tyrosine [periplasm]

599. Glycyl-L-tyrosine transport via ABC system, periplasmatic
   ATP [cytosol] + Glycyl-L-tyrosine [periplasm] + H2O [cytosol] -> ADP [cytosol] + Glycyl-L-tyrosine [cytosol] + H+ [cytosol] + phosphate [cytosol]

600. Glycine diffusion extracellular to periplasm
   Glycine [extracellular space] <-> Glycine [periplasm]

601. Glycine Reversible Transport via Proton Symport, periplasmatic
   Glycine [periplasm] + H+ [periplasm] <-> Glycine [cytosol] + H+ [cytosol]

602. Gemfibrozil 1-O-Beta-Glucuronide diffusion extracellular to periplasm
   Gemfibrozil 1-O-Beta-Glucuronide [extracellular space] <-> Gemfibrozil 1-O-Beta-Glucuronide [periplasm]

603. Glucuronate transport in via proton symport Gemfibrozil 1-O-Beta-Glucuronide, periplasmatic
   Gemfibrozil 1-O-Beta-Glucuronide [periplasm] + H+ [periplasm] -> Gemfibrozil 1-O-Beta-Glucuronide [cytosol] + H+ [cytosol]

604. M3 Glucuronide diffusion extracellular to periplasm
   M3 Glucuronide [extracellular space] <-> M3 Glucuronide [periplasm]

605. Glucuronate transport in via proton symport M3 Glucuronide, periplasmatic
   M3 Glucuronide [periplasm] + H+ [periplasm] -> M3 Glucuronide [cytosol] + H+ [cytosol]

606. beta-glucuronidase reaction product export Gemfibrozil M3 (Benzoic Acid Metabolite), periplasmatic
   Gemfibrozil M3 (Benzoic Acid Metabolite) [cytosol] -> Gemfibrozil M3 (Benzoic Acid Metabolite) [periplasm]

607. Gemfibrozil M3 (Benzoic Acid Metabolite) diffusion extracellular to periplasm
   Gemfibrozil M3 (Benzoic Acid Metabolite) [extracellular space] <-> Gemfibrozil M3 (Benzoic Acid Metabolite) [periplasm]

608. M2 Glucuronide diffusion extracellular to periplasm
   M2 Glucuronide [extracellular space] <-> M2 Glucuronide [periplasm]

609. Glucuronate transport in via proton symport M2 Glucuronide, periplasmatic
   M2 Glucuronide [periplasm] + H+ [periplasm] -> M2 Glucuronide [cytosol] + H+ [cytosol]

610. beta-glucuronidase reaction product export Gemfibrozil M2 (Benzyl Alcohol Metabolite), periplasmatic
   Gemfibrozil M2 (Benzyl Alcohol Metabolite) [cytosol] -> Gemfibrozil M2 (Benzyl Alcohol Metabolite) [periplasm]

611. Gemfibrozil M2 (Benzyl Alcohol Metabolite) diffusion extracellular to periplasm
   Gemfibrozil M2 (Benzyl Alcohol Metabolite) [extracellular space] <-> Gemfibrozil M2 (Benzyl Alcohol Metabolite) [periplasm]

612. M1 Glucuronide diffusion extracellular to periplasm
   M1 Glucuronide [extracellular space] <-> M1 Glucuronide [periplasm]

613. Glucuronate transport in via proton symport M1 Glucuronide, periplasmatic
   M1 Glucuronide [periplasm] + H+ [periplasm] -> M1 Glucuronide [cytosol] + H+ [cytosol]

614. beta-glucuronidase reaction product export Gemfibrozil M1 (4-Ring Hydroxylated Metabolite), periplasmatic
   Gemfibrozil M1 (4-Ring Hydroxylated Metabolite) [cytosol] -> Gemfibrozil M1 (4-Ring Hydroxylated Metabolite) [periplasm]

615. Gemfibrozil M1 (4-Ring Hydroxylated Metabolite) diffusion extracellular to periplasm
   Gemfibrozil M1 (4-Ring Hydroxylated Metabolite) [extracellular space] <-> Gemfibrozil M1 (4-Ring Hydroxylated Metabolite) [periplasm]

616. beta-glucuronidase reaction product export Gemfibrozil, periplasmatic
   Gemfibrozil [cytosol] -> Gemfibrozil [periplasm]

617. Gemfibrozil diffusion extracellular to periplasm
   Gemfibrozil [extracellular space] <-> Gemfibrozil [periplasm]

618. Guanosine diffusion extracellular to periplasm
   Guanosine [extracellular space] <-> Guanosine [periplasm]

619. Guanosine Transport in via Proton Symport Reversible, periplasmatic
   Guanosine [periplasm] + H+ [periplasm] <-> Guanosine [cytosol] + H+ [cytosol]

620. glucuronide-thiomethyl-acetaminophen conjugate diffusion extracellular to periplasm
   glucuronide-thiomethyl-acetaminophen conjugate [extracellular space] <-> glucuronide-thiomethyl-acetaminophen conjugate [periplasm]

621. Glucuronate transport in via proton symport glucuronide-thiomethyl-acetaminophen conjugate, periplasmatic
   glucuronide-thiomethyl-acetaminophen conjugate [periplasm] + H+ [periplasm] -> glucuronide-thiomethyl-acetaminophen conjugate [cytosol] + H+ [cytosol]

622. Water diffusion extracellular to periplasm
   H2O [extracellular space] <-> H2O [periplasm]

623. H2O Transport via Diffusion, periplasmatic
   H2O [periplasm] <-> H2O [cytosol]

624. hydrogen transport, periplasmatic
   Hydrogen [cytosol] <-> Hydrogen [periplasm]

625. Hydrogen diffusion extracellular to periplasm
   Hydrogen [extracellular space] <-> Hydrogen [periplasm]

626. Hexadecanoate (n-C16:0) diffusion extracellular to periplasm
   Hexadecanoate (n-C16:0) [extracellular space] <-> Hexadecanoate (n-C16:0) [periplasm]

627. Hexadecanoate transport via proton symport, periplasmatic
   H+ [periplasm] + Hexadecanoate (n-C16:0) [periplasm] -> H+ [cytosol] + Hexadecanoate (n-C16:0) [cytosol]

628. hexanesulfonate diffusion extracellular to periplasm
   hexanesulfonate [extracellular space] <-> hexanesulfonate [periplasm]

629. hexanesulfonate transport via ABC system, periplasmatic
   ATP [cytosol] + H2O [cytosol] + hexanesulfonate [periplasm] -> ADP [cytosol] + H+ [cytosol] + hexanesulfonate [cytosol] + phosphate [cytosol]

630. Mercury (Hg+2) ABC transporter, periplasmatic
   ATP [cytosol] + H2O [cytosol] + Hg2+ [cytosol] -> ADP [cytosol] + H+ [cytosol] + Hg2+ [periplasm] + phosphate [cytosol]

631. Hg2+ diffusion extracellular to periplasm
   Hg2+ [extracellular space] <-> Hg2+ [periplasm]

632. L-histidine diffusion extracellular to periplasm
   L-histidine [extracellular space] <-> L-histidine [periplasm]

633. Transport of L-Histidine by Y+ Transporter, periplasmatic
   L-histidine [cytosol] <-> L-histidine [periplasm]

634. L-histidine transport via ABC system, periplasmatic, EC 3.6.3.21
   ATP [cytosol] + H2O [cytosol] + L-histidine [periplasm] -> ADP [cytosol] + H+ [cytosol] + L-histidine [cytosol] + phosphate [cytosol]

635. L histidine transport in via proton symport, periplasmatic
   H+ [periplasm] + L-histidine [periplasm] -> H+ [cytosol] + L-histidine [cytosol]

636. Hesperetin 3,7-Diglucuronide diffusion extracellular to periplasm
   Hesperetin 3,7-Diglucuronide [extracellular space] <-> Hesperetin 3,7-Diglucuronide [periplasm]

637. Glucuronate transport in via proton symport Hesperetin 3 7-Diglucuronide, periplasmatic
   H+ [periplasm] + Hesperetin 3,7-Diglucuronide [periplasm] -> H+ [cytosol] + Hesperetin 3,7-Diglucuronide [cytosol]

638. Hesperetin 3-O-Glucuronide 7-Sulfate diffusion extracellular to periplasm
   Hesperetin 3-O-Glucuronide 7-Sulfate [extracellular space] <-> Hesperetin 3-O-Glucuronide 7-Sulfate [periplasm]

639. Glucuronate transport in via proton symport Hesperetin 3-O-Glucuronide 7-Sulfate, periplasmatic
   H+ [periplasm] + Hesperetin 3-O-Glucuronide 7-Sulfate [periplasm] -> H+ [cytosol] + Hesperetin 3-O-Glucuronide 7-Sulfate [cytosol]

640. Hesperetin 3-O-Glucuronide (Aglycone Of Hesperidin) diffusion extracellular to periplasm
   Hesperetin 3-O-Glucuronide (Aglycone Of Hesperidin) [extracellular space] <-> Hesperetin 3-O-Glucuronide (Aglycone Of Hesperidin) [periplasm]

641. Glucuronate transport in via proton symport Hesperetin 3-O-Glucuronide (Aglycone Of Hesperidin), periplasmatic
   H+ [periplasm] + Hesperetin 3-O-Glucuronide (Aglycone Of Hesperidin) [periplasm] -> H+ [cytosol] + Hesperetin 3-O-Glucuronide (Aglycone Of Hesperidin) [cytosol]

642. beta-glucuronidase reaction product export Hesperetin 3-O-Glucuronide (Aglycone Of Hesperidin), periplasmatic
   Hesperetin 3-O-Glucuronide (Aglycone Of Hesperidin) [cytosol] -> Hesperetin 3-O-Glucuronide (Aglycone Of Hesperidin) [periplasm]

643. beta-glucuronidase reaction product export Hesperetin 3-O-Sulfate, periplasmatic
   Hesperetin 3-O-Sulfate [cytosol] -> Hesperetin 3-O-Sulfate [periplasm]

644. Hesperetin 3-O-Sulfate diffusion extracellular to periplasm
   Hesperetin 3-O-Sulfate [extracellular space] <-> Hesperetin 3-O-Sulfate [periplasm]

645. Hesperetin 7-O-Glucuronide 3-Sulfate diffusion extracellular to periplasm
   Hesperetin 7-O-Glucuronide 3-Sulfate [extracellular space] <-> Hesperetin 7-O-Glucuronide 3-Sulfate [periplasm]

646. Glucuronate transport in via proton symport Hesperetin 7-O-Glucuronide 3-Sulfate, periplasmatic
   H+ [periplasm] + Hesperetin 7-O-Glucuronide 3-Sulfate [periplasm] -> H+ [cytosol] + Hesperetin 7-O-Glucuronide 3-Sulfate [cytosol]

647. Hesperetin 7-O-Glucuronide (Aglycone Of Hesperidin) diffusion extracellular to periplasm
   Hesperetin 7-O-Glucuronide (Aglycone Of Hesperidin) [extracellular space] <-> Hesperetin 7-O-Glucuronide (Aglycone Of Hesperidin) [periplasm]

648. Glucuronate transport in via proton symport Hesperetin 7-O-Glucuronide (Aglycone Of Hesperidin), periplasmatic
   H+ [periplasm] + Hesperetin 7-O-Glucuronide (Aglycone Of Hesperidin) [periplasm] -> H+ [cytosol] + Hesperetin 7-O-Glucuronide (Aglycone Of Hesperidin) [cytosol]

649. beta-glucuronidase reaction product export Hesperetin 7-O-Glucuronide (Aglycone Of Hesperidin), periplasmatic
   Hesperetin 7-O-Glucuronide (Aglycone Of Hesperidin) [cytosol] -> Hesperetin 7-O-Glucuronide (Aglycone Of Hesperidin) [periplasm]

650. beta-glucuronidase reaction product export Hesperetin 7-O-Sulfate, periplasmatic
   Hesperetin 7-O-Sulfate [cytosol] -> Hesperetin 7-O-Sulfate [periplasm]

651. Hesperetin 7-O-Sulfate diffusion extracellular to periplasm
   Hesperetin 7-O-Sulfate [extracellular space] <-> Hesperetin 7-O-Sulfate [periplasm]

652. beta-glucuronidase reaction product export Hesperetin, periplasmatic
   Hesperetin [cytosol] -> Hesperetin [periplasm]

653. Hesperetin diffusion extracellular to periplasm
   Hesperetin [extracellular space] <-> Hesperetin [periplasm]

654. Hypoxanthine diffusion extracellular to periplasm
   Hypoxanthine [extracellular space] <-> Hypoxanthine [periplasm]

655. Hypoxanthine transport irreversible, periplasmatic
   Hypoxanthine [periplasm] -> Hypoxanthine [cytosol]

656. proton diffusion extracellular to periplasm
   H+ [extracellular space] <-> H+ [periplasm]

657. ibuprofen acyl glucuronide diffusion extracellular to periplasm
   ibuprofen acyl glucuronide [extracellular space] <-> ibuprofen acyl glucuronide [periplasm]

658. Glucuronate transport in via proton symport ibuprofen acyl glucuronide, periplasmatic
   H+ [periplasm] + ibuprofen acyl glucuronide [periplasm] -> H+ [cytosol] + ibuprofen acyl glucuronide [cytosol]

659. beta-glucuronidase reaction product export ibuprofen-S, periplasmatic
   ibuprofen-S [cytosol] -> ibuprofen-S [periplasm]

660. ibuprofen-S diffusion extracellular to periplasm
   ibuprofen-S [extracellular space] <-> ibuprofen-S [periplasm]

661. L-Idonate diffusion extracellular to periplasm
   L-Idonate [extracellular space] <-> L-Idonate [periplasm]

662. L-idonate transport via proton symport, reversible, periplasmatic, EC 3.6.3
   H+ [periplasm] + L-Idonate [periplasm] <-> H+ [cytosol] + L-Idonate [cytosol]

663. L-isoleucine diffusion extracellular to periplasm
   L-isoleucine [extracellular space] <-> L-isoleucine [periplasm]

664. L-isoleucine transport via ABC system, periplasmatic
   ATP [cytosol] + H2O [cytosol] + L-isoleucine [periplasm] -> ADP [cytosol] + H+ [cytosol] + L-isoleucine [cytosol] + phosphate [cytosol]

665. L-isoleucine reversible transport via proton symport, periplasmatic
   H+ [periplasm] + L-isoleucine [periplasm] <-> H+ [cytosol] + L-isoleucine [cytosol]

666. Indomethacin Glucuronide diffusion extracellular to periplasm
   Indomethacin Glucuronide [extracellular space] <-> Indomethacin Glucuronide [periplasm]

667. Glucuronate transport in via proton symport Indomethacin Glucuronide, periplasmatic
   H+ [periplasm] + Indomethacin Glucuronide [periplasm] -> H+ [cytosol] + Indomethacin Glucuronide [cytosol]

668. beta-glucuronidase reaction product export Indomethacin, periplasmatic
   Indomethacin [cytosol] -> Indomethacin [periplasm]

669. Indomethacin diffusion extracellular to periplasm
   Indomethacin [extracellular space] <-> Indomethacin [periplasm]

670. indole-3-acetate diffusion extracellular to periplasm
   indole-3-acetate [extracellular space] <-> indole-3-acetate [periplasm]

671. Indole-3-acetate transport in via proton symport reversible, periplasmatic
   H+ [periplasm] + indole-3-acetate [periplasm] <-> H+ [cytosol] + indole-3-acetate [cytosol]

672. Indole diffusion extracellular to periplasm
   Indole [extracellular space] <-> Indole [periplasm]

673. Indole transport via proton symport, reversible, periplasmatic
   H+ [periplasm] + Indole [periplasm] <-> H+ [cytosol] + Indole [cytosol]

674. Inosine diffusion extracellular to periplasm
   Inosine [extracellular space] <-> Inosine [periplasm]

675. Inosine Transport in via Proton Symport, Reversible, periplasmatic
   H+ [periplasm] + Inosine [periplasm] <-> H+ [cytosol] + Inosine [cytosol]

676. Indanyl Glucuronide M1 diffusion extracellular to periplasm
   Indanyl Glucuronide M1 [extracellular space] <-> Indanyl Glucuronide M1 [periplasm]

677. Glucuronate transport in via proton symport Indanyl Glucuronide M1, periplasmatic
   H+ [periplasm] + Indanyl Glucuronide M1 [periplasm] -> H+ [cytosol] + Indanyl Glucuronide M1 [cytosol]

678. beta-glucuronidase reaction product export Indinavir, periplasmatic
   Indinavir [cytosol] -> Indinavir [periplasm]

679. Indinavir diffusion extracellular to periplasm
   Indinavir [extracellular space] <-> Indinavir [periplasm]

680. Isethionic acid diffusion extracellular to periplasm
   Isethionic acid [extracellular space] <-> Isethionic acid [periplasm]

681. isethionate transport via ABC system, periplasmatic
   ATP [cytosol] + H2O [cytosol] + Isethionic acid [periplasm] -> ADP [cytosol] + H+ [cytosol] + Isethionic acid [cytosol] + phosphate [cytosol]

682. Isoniazid diffusion extracellular to periplasm
   Isoniazid [extracellular space] <-> Isoniazid [periplasm]

683. Isoniazid permease, periplasmatic
   Isoniazid [periplasm] <-> Isoniazid [cytosol]

684. Isosorbide 5-Mononitrate 2-Beta-D-Glucuronide diffusion extracellular to periplasm
   Isosorbide 5-Mononitrate 2-Beta-D-Glucuronide [extracellular space] <-> Isosorbide 5-Mononitrate 2-Beta-D-Glucuronide [periplasm]

685. Glucuronate transport in via proton symport Isosorbide 5-Mononitrate 2-Beta-D-Glucuronide, periplasmatic
   H+ [periplasm] + Isosorbide 5-Mononitrate 2-Beta-D-Glucuronide [periplasm] -> H+ [cytosol] + Isosorbide 5-Mononitrate 2-Beta-D-Glucuronide [cytosol]